# Degradation of aromatic compounds - Gracilibacillus salitolerans
KEGG pathway grc01220
Organism: Gracilibacillus salitolerans (Prokaryotes > Bacteria > Bacilli > Gracilibacillus)
The steps and any description are KEGG's general ones. This genome's genes are matched to them by orthology.
Class: Pathway map

Reactions:
* Catechol => 2-Hydroxymuconate semialdehyde. Catechol + Oxygen <=> 2-Hydroxymuconate semialdehyde (R00816, EC 1.13.11.2). Catalysed by catechol 2,3-dioxygenase: GI584_03995.
* 2-Hydroxymuconate <=> gamma-Oxalocrotonate (R03966, EC 5.3.2.6). Catalysed by 4-oxalocrotonate tautomerase: GI584_21090.
* Acetaldehyde => Acetyl-CoA. Acetaldehyde + CoA + NAD+ <=> Acetyl-CoA + NADH + H+ (R00228, EC 1.2.1.10). Catalysed by acetaldehyde dehydrogenase / alcohol dehydrogenase: adhE (GI584_02875).
* 4-Methylcatechol => 2-Hydroxy-5-methyl-cis,cis-muconic semialdehyde. 4-Methylcatechol + Oxygen <=> 2-Hydroxy-5-methyl-cis,cis-muconic semialdehyde (R05295, EC 1.13.11.2). Catalysed by catechol 2,3-dioxygenase: GI584_03995.
* 2-Hydroxy-5-methyl-cis,cis-muconate <=> 2-Oxo-5-methyl-cis-muconate (R05389, EC 5.3.2.6). Catalysed by 4-oxalocrotonate tautomerase: GI584_21090.
* 2-Carboxy-2,5-dihydro-5-oxofuran-2-acetate => 2-Oxo-2,3-dihydrofuran-5-acetate. 2-Carboxy-2,5-dihydro-5-oxofuran-2-acetate <=> 2-Oxo-2,3-dihydrofuran-5-acetate + CO2 (R03470, EC 4.1.1.44). Catalysed by 4-carboxymuconolactone decarboxylase: GI584_12010.
* 2,3-Dihydroxytoluene => 2-Hydroxy-6-keto-2,4-heptadienoate. 2,3-Dihydroxytoluene + Oxygen <=> 2-Hydroxy-6-keto-2,4-heptadienoate (R04089, EC 1.13.11.2). Catalysed by catechol 2,3-dioxygenase: GI584_03995.
* 4-Hydroxyphenylacetate => 3,4-Dihydroxyphenylacetate. 4-Hydroxyphenylacetate + Oxygen + NADH + H+ <=> 3,4-Dihydroxyphenylacetate + NAD+ + H2O (R02698, EC 1.14.14.9). Catalysed by 4-hydroxyphenylacetate 3-monooxygenase: hpaB (GI584_18890).
* 3-Vinylcatechol => 2-Hydroxy-6-oxoocta-2,4,7-trienoate. 3-Vinylcatechol + Oxygen <=> 2-Hydroxy-6-oxoocta-2,4,7-trienoate (R05404, EC 1.13.11.2). Catalysed by catechol 2,3-dioxygenase: GI584_03995.
* 1-Hydroxymethylnaphthalene => 1-Naphthaldehyde. 1-Hydroxymethylnaphthalene + NAD+ <=> 1-Naphthaldehyde + NADH + H+ (R06917, EC 1.1.1.1). Catalysed by S-(hydroxymethyl)glutathione dehydrogenase / alcohol dehydrogenase: GI584_13700; acetaldehyde dehydrogenase / alcohol dehydrogenase: adhE.
* (2-Naphthyl)methanol => 2-Naphthaldehyde. (2-Naphthyl)methanol + NAD+ <=> 2-Naphthaldehyde + NADH + H+ (R06927, EC 1.1.1.1). Catalysed by S-(hydroxymethyl)glutathione dehydrogenase / alcohol dehydrogenase: GI584_13700; acetaldehyde dehydrogenase / alcohol dehydrogenase: adhE.
